SRR9206076.asm1 (Gibbons-Lab/2021_microbiome_course_data): Pentose phosphate pathway
Organism: an organism or community that the file does not name
15 reactions and 18 genes.
The model file names no subsystems; reactions are grouped by the subsystem or pathway that their identifiers have in BiGG, VMH, KEGG or MetaCyc, so a group may be only a fragment of its pathway.

1. Glucose 6-phosphate dehydrogenase (G6PDH2r), EC 1.1.1.363, 1.1.1.49
   D-Glucose 6-phosphate + Nicotinamide adenine dinucleotide phosphate <-> 6-phospho-D-glucono-1,5-lactone + H+ + Nicotinamide adenine dinucleotide phosphate - reduced  (cytosol)
   Genes: k141_134_129
   Rhea 15841, 15842; KEGG R00835; MetaNetX MNXR99907

2. 6-phosphogluconolactonase (PGL), EC 3.1.1.31
   6-phospho-D-glucono-1,5-lactone + H2O -> 6-Phospho-D-gluconate + H+  (cytosol)
   Genes: k141_134_128 or k141_134_129 or k141_412_11 or k141_443_64 or k141_85_112
   Rhea 12556, 12557; KEGG R02035; MetaNetX MNXR102539

3. 6-phosphogluconate dehydratase (EDD), EC 4.2.1.12
   6-Phospho-D-gluconate -> 2-Dehydro-3-deoxy-D-gluconate 6-phosphate + H2O  (cytosol)
   Genes: k141_283_244
   Rhea 17277, 17278; KEGG R02036; MetaNetX MNXR97898

4. 2-dehydro-3-deoxy-phosphogluconate aldolase (EDA), EC 4.1.2.14, 4.1.2.55
   2-Dehydro-3-deoxy-D-gluconate 6-phosphate -> Glyceraldehyde 3-phosphate + Pyruvate  (cytosol)
   Genes: k141_65_4
   Rhea 17089, 17090; KEGG R05605; MetaNetX MNXR97897

5. Transaldolase (TALA), EC 2.2.1.2
   Glyceraldehyde 3-phosphate + Sedoheptulose 7-phosphate <-> D-Erythrose 4-phosphate + D-Fructose 6-phosphate  (cytosol)
   Genes: k141_397_3
   Rhea 17053, 17054; KEGG R01827; MetaNetX MNXR104715

6. Sedoheptulose 1,7-bisphosphate D-glyceraldehyde-3-phosphate-lyase (FBA3), EC 4.1.2.13
   Sedoheptulose 1,7-bisphosphate <-> Dihydroxyacetone phosphate + D-Erythrose 4-phosphate  (cytosol)
   Genes: k141_399_32
   Rhea 30167, 30168; KEGG R01829; MetaNetX MNXR99461

7. Transketolase (TKT2), EC 2.2.1.1
   D-Erythrose 4-phosphate + D-Xylulose 5-phosphate <-> D-Fructose 6-phosphate + Glyceraldehyde 3-phosphate  (cytosol)
   Genes: k141_188_64
   Rhea 27626, 27627; KEGG R01830; MetaNetX MNXR104869

8. Transketolase (TKT1), EC 2.2.1.1
   Alpha-D-Ribose 5-phosphate + D-Xylulose 5-phosphate <-> Glyceraldehyde 3-phosphate + Sedoheptulose 7-phosphate  (cytosol)
   Genes: k141_188_64
   MetaNetX MNXR104868

9. Phosphofructokinase (s7p) (PFK_3), EC 2.7.1.11
   ATP + Sedoheptulose 7-phosphate -> ADP + H+ + Sedoheptulose 1,7-bisphosphate  (cytosol)
   Genes: k141_283_229 or k141_418_59
   Rhea 31443, 31444; KEGG R01843; MetaNetX MNXR102510

10. Sedoheptulose-bisphosphatase (SBP), EC 3.1.3.11, 3.1.3.37
   H2O + Sedoheptulose 1,7-bisphosphate -> Phosphate + Sedoheptulose 7-phosphate  (cytosol)
   Genes: k141_134_136
   Rhea 17461, 17462; KEGG R01845; MetaNetX MNXR104279

11. Phosphogluconate dehydrogenase (GND), EC 1.1.1.351, 1.1.1.44
   6-Phospho-D-gluconate + Nicotinamide adenine dinucleotide phosphate -> CO2 + Nicotinamide adenine dinucleotide phosphate - reduced + D-Ribulose 5-phosphate  (cytosol)
   Genes: k141_134_130
   Rhea 10116, 10117; KEGG R01528; MetaNetX MNXR100389

12. Ribulose 5-phosphate 3-epimerase (RPE), EC 5.1.3.1
   D-Ribulose 5-phosphate <-> D-Xylulose 5-phosphate  (cytosol)
   Genes: k141_166_111
   Rhea 13677, 13678; KEGG R01529; MetaNetX MNXR104083

13. Ribose-5-phosphate isomerase (RPI), EC 5.3.1.6
   Alpha-D-Ribose 5-phosphate <-> D-Ribulose 5-phosphate  (cytosol)
   Genes: k141_188_63 or k141_283_26
   MetaNetX MNXR104084

14. Glucose 6 phosphate isomerase (G6PI), EC 5.1.3.15, 5.3.1.9
   D-Glucose 6-phosphate <-> Beta D glucose 6 phosphate  (cytosol)
   Genes: k141_283_289
   MetaNetX MNXR99909

15. Beta-D-Glucose-6-phosphate NADP+ 1-oxoreductase (G6PBDH), EC 1.1.1.363, 1.1.1.49
   Beta D glucose 6 phosphate + Nicotinamide adenine dinucleotide phosphate -> 6-phospho-D-glucono-1,5-lactone + H+ + Nicotinamide adenine dinucleotide phosphate - reduced  (cytosol)
   Genes: k141_134_129
   KEGG R02736; MetaNetX MNXR99903

Genes: k141_65_4, k141_283_244, k141_399_32, k141_134_129, k141_283_289, k141_134_130, k141_283_229, k141_418_59, k141_134_128, k141_412_11, k141_443_64, k141_85_112, k141_166_111, k141_188_63, k141_283_26, k141_134_136, k141_397_3, k141_188_64